Purine and Pyrimidine Biosynthesis in Escherichia coli str. K-12 substr. MG1655
Subsystem of REL (aakashsur/AG3C), a genome-scale metabolic model of Escherichia coli str. K-12 substr. MG1655. It holds 24 reactions and 22 genes.

1. phosphoribosylaminoimidazole carboxylase (mutase rxn), EC 5.4.99.18
   5-amino-1-(5-phospho-D-ribosyl)imidazole-4-carboxylate <-> 5-phosphoribosyl-5-carboxyaminoimidazole  (cytosol)
   Genes: purE

2. aspartate carbamoyltransferase, EC 2.1.3.2
   L-Aspartate + Carbamoyl phosphate -> N-Carbamoyl-L-aspartate + Phosphate + H+  (cytosol)
   Genes: pyrI and pyrB

3. dihydroorotase, EC 3.5.2.3
   H2O + (S)-Dihydroorotate <-> H+ + N-Carbamoyl-L-aspartate  (cytosol)
   Genes: pyrC

4. CTP synthase (glutamine), EC 6.3.4.2
   H2O + UTP + L-Glutamine + ATP -> CTP + L-Glutamate + ADP + Phosphate + 2 H+  (cytosol)
   Genes: pyrG

5. dihydoorotic acid dehydrogenase (quinone8)
   Ubiquinone-8 + (S)-Dihydroorotate -> Ubiquinol-8 + Orotate  (cytosol)
   Genes: pyrD

6. orotate phosphoribosyltransferase, EC 2.4.2.10
   Orotidine 5'-phosphate + Diphosphate <-> 5-Phospho-alpha-D-ribose 1-diphosphate + Orotate  (cytosol)
   Genes: pyrE

7. glutamine phosphoribosyldiphosphate amidotransferase, EC 2.4.2.14
   H2O + 5-Phospho-alpha-D-ribose 1-diphosphate + L-Glutamine -> L-Glutamate + Diphosphate + 5-Phospho-beta-D-ribosylamine  (cytosol)
   Genes: purF

8. phosphoribosylglycinamide synthase, EC 6.3.4.13
   Glycine + 5-Phospho-beta-D-ribosylamine + ATP <-> Phosphate + ADP + N1-(5-Phospho-D-ribosyl)glycinamide + H+  (cytosol)
   Genes: purD

9. phosphoribosylglycinamide formyltransferase, EC 2.1.2.2
   10-Formyltetrahydrofolate + N1-(5-Phospho-D-ribosyl)glycinamide <-> N2-Formyl-N1-(5-phospho-D-ribosyl)glycinamide + H+ + 5,6,7,8-Tetrahydrofolate  (cytosol)
   Genes: purN

10. phosphoribosylformylglycinamidine synthase, EC 6.3.5.3
   H2O + N2-Formyl-N1-(5-phospho-D-ribosyl)glycinamide + L-Glutamine + ATP -> H+ + L-Glutamate + ADP + Phosphate + 2-(Formamido)-N1-(5-phospho-D-ribosyl)acetamidine  (cytosol)
   Genes: purL

11. phosphoribosylaminoimidazole synthase, EC 6.3.3.1
   2-(Formamido)-N1-(5-phospho-D-ribosyl)acetamidine + ATP -> Phosphate + ADP + 5-amino-1-(5-phospho-D-ribosyl)imidazole + 2 H+  (cytosol)
   Genes: purM

12. phosphoribosylaminoimidazole carboxylase, EC 6.3.4.18
   5-amino-1-(5-phospho-D-ribosyl)imidazole + ATP + Bicarbonate -> ADP + Phosphate + 5-phosphoribosyl-5-carboxyaminoimidazole + H+  (cytosol)
   Genes: purK

13. phosphoribosylaminoimidazolecarboxamide formyltransferase, EC 2.1.2.3
   10-Formyltetrahydrofolate + 5-Amino-1-(5-Phospho-D-ribosyl)imidazole-4-carboxamide <-> 5-Formamido-1-(5-phospho-D-ribosyl)imidazole-4-carboxamide + 5,6,7,8-Tetrahydrofolate  (cytosol)
   Genes: purH

14. IMP cyclohydrolase, EC 2.1.2.3, 3.5.4.10
   IMP + H2O <-> 5-Formamido-1-(5-phospho-D-ribosyl)imidazole-4-carboxamide  (cytosol)
   Genes: purH

15. GAR transformylase-T, EC 2.1.2, 2.1.2.-
   ATP + N1-(5-Phospho-D-ribosyl)glycinamide + Formate -> N2-Formyl-N1-(5-phospho-D-ribosyl)glycinamide + H+ + ADP + Phosphate  (cytosol)
   Genes: purT

16. dihydroorotic acid (menaquinone-8)
   (S)-Dihydroorotate + Menaquinone 8 -> Menaquinol 8 + Orotate  (cytosol)
   Genes: pyrD

17. orotidine-5'-phosphate decarboxylase, EC 4.1.1.23
   Orotidine 5'-phosphate + H+ -> CO2 + UMP  (cytosol)
   Genes: pyrF

18. phosphoribosylaminoimidazolesuccinocarboxamide synthase, EC 6.3.2.6
   L-Aspartate + 5-amino-1-(5-phospho-D-ribosyl)imidazole-4-carboxylate + ATP -> (S)-2-[5-Amino-1-(5-phospho-D-ribosyl)imidazole-4-carboxamido]succinate + ADP + Phosphate + H+  (cytosol)
   Genes: purC

19. adenylosuccinate lyase, EC 4.3.2.2
   (S)-2-[5-Amino-1-(5-phospho-D-ribosyl)imidazole-4-carboxamido]succinate <-> 5-Amino-1-(5-Phospho-D-ribosyl)imidazole-4-carboxamide + Fumarate  (cytosol)
   Genes: purB

20. adenylsuccinate lyase, EC 4.3.2.2
   N6-(1,2-Dicarboxyethyl)-AMP <-> AMP + Fumarate  (cytosol)
   Genes: purB

21. adenylosuccinate synthase, EC 6.3.4.4
   IMP + L-Aspartate + GTP -> 2 H+ + Phosphate + N6-(1,2-Dicarboxyethyl)-AMP + GDP  (cytosol)
   Genes: purA

22. GMP reductase, EC 1.7.1.7
   2 H+ + Nicotinamide adenine dinucleotide phosphate - reduced + GMP -> Nicotinamide adenine dinucleotide phosphate + IMP + Ammonium  (cytosol)
   Genes: guaC

23. IMP dehydrogenase, EC 1.1.1.205
   H2O + Nicotinamide adenine dinucleotide + IMP -> Nicotinamide adenine dinucleotide - reduced + H+ + Xanthosine 5'-phosphate  (cytosol)
   Genes: guaB

24. GMP synthase, EC 6.3.5.2
   H2O + L-Glutamine + ATP + Xanthosine 5'-phosphate -> L-Glutamate + Diphosphate + 2 H+ + AMP + GMP  (cytosol)
   Genes: guaA

Genes: purB, purA, purH, purK, purE, pyrI, pyrB, pyrG, pyrD, pyrC, purN, purT, purF, guaC, guaA, guaB, pyrF, pyrE, purD, purM, purC, purL